Transport in an organism or community that the file does not name (part 2 of 3)
Subsystem of Arthrobacter_CORRECTED (javiersolerasanchez/TFG_MicrobialCommunity), a genome-scale metabolic model of an organism or community that the file does not name. It holds 397 reactions and 133 genes.
The model file names no subsystems; reactions are grouped by the subsystem or pathway that their identifiers have in BiGG, VMH, KEGG or MetaCyc, so a group may be only a fragment of its pathway.

- H2O [cytosol_0] + GA2 [cytosol] => N-Acetyl-D-chondrosamine [cytosol] + LacCer [cytosol]. Reaction Added from: gene association: original name:beta-D-Galactosyl-1,4-beta-D-glucosylceramide added from:Arthrobacter_aurescens_TC1_SEED_model (EC 3.2.1.52), no gene assigned.
- NAD [cytosol_0] + R-CHOH-R' [cytosol] <=> NADH [cytosol_0] + H+ [cytosol_0] + R-CO-R' [cytosol]. Reaction Added from: gene association: original name:Secondary_alcohol:NAD+ oxidoreductase added from:Arthrobacter_aurescens_TC1_SEED_model, no gene assigned.
- NAD [cytosol_0] + 5beta-Cholestane-3alpha,7alpha,26-triol [cytosol] <=> NADH [cytosol_0] + H+ [cytosol_0] + 3alpha,7alpha-Dihydroxy-5beta-cholestan-26-al [cytosol]. rxn03282 (EC 1.1.1.1), no gene assigned.
- H2O [cytosol_0] + NAD [cytosol_0] + 3alpha,7alpha-Dihydroxy-5beta-cholestan-26-al [cytosol] => NADH [cytosol_0] + 2 H+ [cytosol_0] + 3alpha,7alpha-Dihydroxy-5beta-cholestanate [cytosol]. Reaction Added from: gene association: original name:3alpha,7alpha-Dihydroxy-5beta-cholestan-26-al:NAD+ oxidoreductase added from:Arthrobacter_aurescens_TC1_SEED_model (EC 1.2.1.3), no gene assigned.
- Propionyl-CoA [cytosol_0] + Chenodeoxyglycocholoyl-CoA [cytosol] <=> CoA [cytosol_0] + 3alpha,7alpha-Dihydroxy-5beta-24-oxocholestanoyl-CoA [cytosol]. Reaction Added from: gene association: original name:Propanoyl-CoA:acetyl-CoA C-acyltransferase added from:Arthrobacter_aurescens_TC1_SEED_model (EC 2.3.1.16), no gene assigned.
- H+ [extracellular_0] + K+ [cytosol_0] <=> H+ [cytosol_0] + K+ [extracellular_0]. potassium transport out via proton antiport (EC 2.A.37.-.-), encoded by kb|g.684.peg.2342.
- NAD [cytosol_0] + Secondary alcohol [cytosol] <=> NADH [cytosol_0] + H+ [cytosol_0] + Ketone [cytosol]. Reaction Added from: gene association: original name:Secondary_alcohol:NAD+ oxidoreductase added from:Arthrobacter_aurescens_TC1_SEED_model (EC 1.1.1.1), no gene assigned.
- H2O [cytosol_0] + Phosphate monoester [cytosol] => Phosphate [cytosol_0] + Alcohol [cytosol] + H+ [cytosol_0]. Reaction Added from: gene association: original name:Orthophosphoric-monoester phosphohydrolase (alkaline optimum) added from:Arthrobacter_aurescens_TC1_SEED_model (EC 3.1.3.1, 3.1.3.2), no gene assigned.
- 4a-Hydroxytetrahydrobiopterin [cytosol] <=> H2O [cytosol_0] + Dihydrobiopterin [cytosol]. Reaction Added from: gene association: original name:4a-hydroxytetrahydrobiopterin hydro-lyase added from:Arthrobacter_aurescens_TC1_SEED_model (EC 4.2.1.96), no gene assigned.
- H2O [cytosol_0] + ATP [cytosol_0] + L-methionine R-oxide [extracellular_0] => ADP [cytosol_0] + Phosphate [cytosol_0] + H+ [cytosol_0] + L-methionine R-oxide [cytosol_0]. L-methionine R-oxide transport via ABC system, encoded by (kb|g.684.peg.2280) and (kb|g.684.peg.2516) and ().
- H2O [cytosol_0] + ATP [cytosol_0] + L-Isoleucine [extracellular_0] => ADP [cytosol_0] + Phosphate [cytosol_0] + H+ [cytosol_0] + L-Isoleucine [cytosol_0]. L-Isoleucine-ABC transport (EC 3.6.3.22), encoded by kb|g.684.peg.44.
- Aliphatic aldoxime [cytosol] => H2O [cytosol_0] + Aliphatic nitrile [cytosol]. Reaction Added from: gene association: original name:aliphatic aldoxime hydro-lyase added from:Arthrobacter_aurescens_TC1_SEED_model (EC 4.99.1.5), no gene assigned.
- 3 H2O [cytosol_0] + Selenide [cytosol] + 6 Oxidizedferredoxin [cytosol_0] <=> 6 H+ [cytosol_0] + Selenite [cytosol] + 6 Reducedferredoxin [cytosol_0]. Reaction Added from: gene association: original name:Hydrogen-sulfide:ferredoxin oxidoreductase added from:Arthrobacter_aurescens_TC1_SEED_model (EC 1.8.7.1), no gene assigned.
- 3 H2O [cytosol_0] + 4 NADP [cytosol_0] + Selenide [cytosol] <=> 4 NADPH [cytosol_0] + 2 H+ [cytosol_0] + Selenite [cytosol]. Reaction Added from: gene association: original name:Hydrogen selenide:NADP+ oxidoreductase added from:Arthrobacter_aurescens_TC1_SEED_model (EC 1.8.1.2), no gene assigned.
- 3 H2O [cytosol_0] + 3 NADPH [cytosol_0] + Selenide [cytosol] <=> 3 NADP [cytosol_0] + 9 H+ [cytosol_0] + Selenite [cytosol]. Reaction Added from: gene association: original name:Hydrogen selenide:NADP+ oxidoreductase added from:Arthrobacter_aurescens_TC1_SEED_model (EC 1.8.1.2), no gene assigned.
- NADPH [cytosol_0] + O2 [cytosol_0] + H+ [cytosol_0] + p-Cresol [cytosol] => H2O [cytosol_0] + NADP [cytosol_0] + 4-Methylcatechol [cytosol]. Reaction Added from: gene association: original name:4-Cresol,NADPH:oxogen oxidoreductase (2-hydroxylating) added from:Arthrobacter_aurescens_TC1_SEED_model (EC 1.14.13.7), no gene assigned.
- H+ [extracellular_0] + L-Proline [extracellular_0] <=> H+ [cytosol_0] + L-Proline [cytosol_0]. L-proline transport in via proton symport, encoded by kb|g.684.peg.4591 or kb|g.684.peg.3185 or kb|g.684.peg.1273 or kb|g.684.peg.4105 or kb|g.684.peg.4685 or kb|g.684.peg.2499 or kb|g.684.peg.3692 or kb|g.684.peg.1333.
- L-Proline [extracellular_0] <=> L-Proline [cytosol_0]. EX_pro_L_e, encoded by kb|g.684.peg.4591 or kb|g.684.peg.3185 or kb|g.684.peg.1273 or kb|g.684.peg.4105 or kb|g.684.peg.4685 or kb|g.684.peg.2499 or kb|g.684.peg.3692 or kb|g.684.peg.1333.
- H2O [cytosol_0] + L-Prolinylglycine [cytosol] <=> Glycine [cytosol_0] + L-Proline [cytosol_0]. Reaction Added from: gene association: original name:aminopeptidase (pro-gly) added from:Arthrobacter_aurescens_TC1_SEED_model (EC 3.4.11.2), no gene assigned.
- Glycine [extracellular_0] + H+ [extracellular_0] <=> Glycine [cytosol_0] + H+ [cytosol_0]. glycine transport in/out via proton symport (EC 2.A.3.1.-), encoded by kb|g.684.peg.4377 or kb|g.684.peg.2019 or kb|g.684.peg.3104.
- Glycine [cytosol_0] + H+ [cytosol_0] + Lipoamide [cytosol_0] => CO2 [cytosol_0] + S-aminomethyldihydrolipoamide [cytosol]. glycine-cleavage complex (lipoamide), mitochondrial, no gene assigned.
- Tetrahydrofolate [cytosol_0] + S-aminomethyldihydrolipoamide [cytosol] => NH3 [cytosol_0] + 5-10-Methylenetetrahydrofolate [cytosol_0] + Dihydrolipoamide [cytosol_0]. glycine-cleavage system (lipoamide) irreversible, mitochondrial, no gene assigned.
- Acetyl-CoA [cytosol_0] + Glycine [cytosol_0] <=> CoA [cytosol_0] + 2-Amino-acetoacetate [cytosol]. Reaction Added from: gene association: original name:Acetyl-CoA:glycine C-acetyltransferase added from:Arthrobacter_aurescens_TC1_SEED_model (EC 2.3.1.29), no gene assigned.
- H2O [cytosol_0] + ATP [cytosol_0] + Ala-Leu [extracellular_0] => ADP [cytosol_0] + Phosphate [cytosol_0] + H+ [cytosol_0] + Ala-Leu [cytosol_0]. Dipeptide transport via ABC system (ala-leu) (EC 3.6.3.23, 3.A.1.5.-), encoded by kb|g.684.peg.1859 or kb|g.684.peg.1053 or kb|g.684.peg.2094.
- 2 (R)-3-Hydroxybutanoyl-CoA [cytosol_0] + ((R)-3-Hydroxybutanoyl)(n-2) [cytosol] => 2 CoA [cytosol_0] + Poly-beta-hydroxybutyrate [cytosol]. rxn11920 (EC 2.3.1.-), no gene assigned.
- Parapyruvate [cytosol] <=> H2O [cytosol_0] + 4-Carboxy-2-oxo-4-pentanoate [cytosol]. rxn03054 (EC 4.2.1.-), no gene assigned.
- H2O [cytosol_0] + ATP [cytosol_0] + Maltohexaose [extracellular_0] => ADP [cytosol_0] + Phosphate [cytosol_0] + H+ [cytosol_0] + Maltohexaose [cytosol_0]. maltohexaose transport via ABC system, encoded by kb|g.684.peg.4246 or kb|g.684.peg.4093 or kb|g.684.peg.2212.
- H+ [extracellular_0] + L-Inositol [extracellular_0] <=> H+ [cytosol_0] + L-Inositol [cytosol_0]. inositol transport in via proton symport, encoded by kb|g.684.peg.454.
- H2O [cytosol_0] + cis-Stilbene oxide [cytosol] <=> (+)-(1R,2R)-1,2-Diphenylethane-1,2-diol [cytosol]. Reaction Added from: gene association: original name:cis-stilbene-oxide hydrolase added from:Arthrobacter_aurescens_TC1_SEED_model (EC 3.3.2.9), no gene assigned.
- L-Lysine [cytosol_0] + H+ [extracellular_0] <=> L-Lysine [extracellular_0] + H+ [cytosol_0]. LYSt3r, encoded by kb|g.684.peg.544.
- H+ [extracellular_0] + Folate [extracellular_0] <=> H+ [cytosol_0] + Folate [cytosol_0]. Reaction Added from: gene association: original name:FOLt added from:Arthrobacter_aurescens_TC1_SEED_model, no gene assigned.
- Pyrroloquinoline-quinone [cytosol] + Choline [cytosol_0] => Betaine aldehyde [cytosol_0] + PQQH2 [cytosol]. Reaction Added from: gene association: original name:Choline:(PQQ) 1-oxidoreductase added from:Arthrobacter_aurescens_TC1_SEED_model (EC 1.1.99.1), no gene assigned.
- H2O [cytosol_0] + Pyrroloquinoline-quinone [cytosol] + Betaine aldehyde [cytosol_0] => H+ [cytosol_0] + BET [cytosol_0] + PQQH2 [cytosol]. Reaction Added from: gene association: original name:Choline 1-oxidoreductase added from:Arthrobacter_aurescens_TC1_SEED_model (EC 1.1.99.1), no gene assigned.
- H2O [cytosol_0] + S-(2-Hydroxyacyl)glutathione [cytosol] => GSH [cytosol_0] + 2-Hydroxy carboxylate [cytosol]. Reaction Added from: gene association: original name:S-(2-Hydroxyacyl)glutathione hydrolase added from:Arthrobacter_aurescens_TC1_SEED_model (EC 3.1.2.6), no gene assigned.
- 2 GSH [cytosol_0] + 2 H+ [cytosol_0] + Arsenate [cytosol] <=> H2O [cytosol_0] + Oxidized glutathione [cytosol_0] + Arsenite [cytosol]. Reaction Added from: gene association: original name:arsenate reductase added from:Arthrobacter_aurescens_TC1_SEED_model, no gene assigned.
- CoA [cytosol_0] + 3-Oxostearoyl-CoA [cytosol] <=> Acetyl-CoA [cytosol_0] + Palmitoyl-CoA [cytosol_0]. Reaction Added from: gene association: original name:3-ketoacyl-CoA thiolase added from:Arthrobacter_aurescens_TC1_SEED_model (EC 2.3.1.16), no gene assigned.
- Acetyl-CoA [cytosol_0] + Ribosomal-protein L-alanine [cytosol] => CoA [cytosol_0] + Ribosomal-protein N-acetyl-L-alanine [cytosol]. Reaction Added from: gene association: original name:Acetyl-CoA:ribosomal-protein-L-alanine N-acetyltransferase added from:Arthrobacter_aurescens_TC1_SEED_model (EC 2.3.1.128), no gene assigned.
- CoA [cytosol_0] + 3-Oxohexacosyl-CoA [cytosol] <=> Acetyl-CoA [cytosol_0] + Lignoceroyl-CoA [cytosol]. acetyl-CoA acyltransferase (tetracosanoyl-CoA), peroxisomal, no gene assigned.
- H+ [extracellular_0] + HYXN [extracellular_0] <=> H+ [cytosol_0] + HYXN [cytosol_0]. Hypoxanthine ion-coupled transport, encoded by kb|g.684.peg.3201 or kb|g.684.peg.2915 or kb|g.684.peg.3558.
- 5'-Deoxyadenosine [cytosol_0] <=> 5'-Deoxyadenosine [extracellular_0]. Transport Private 5-Deoxyadenosine, no gene assigned.
- H2O [cytosol_0] + 1,2-dianteisoheptadecanoyl-sn-glycerol 3-phosphate [cytosol_0] => Phosphate [cytosol_0] + H+ [cytosol_0] + 1,2-Dianteisoheptadecanoyl-sn-glycerol [cytosol]. anteisoheptadecanoyl-phosphatidic acid phosphatase added from:Arthrobacter_aurescens_TC1_SEED_model (EC 3.1.3.4), no gene assigned.
- UDP-glucose [cytosol_0] + 1,2-Dianteisoheptadecanoyl-sn-glycerol [cytosol] <=> UDP [cytosol_0] + Monoglucosyl-1,2 dianteisoheptadecanoylglycerol [cytosol]. anteisoheptadecanoyl-UDP-glucosyltransferase (monoglucosyl) added from:Arthrobacter_aurescens_TC1_SEED_model, no gene assigned.
- UDP-glucose [cytosol_0] + Monoglucosyl-1,2 dianteisoheptadecanoylglycerol [cytosol] <=> UDP [cytosol_0] + Diglucosyl-1,2 dianteisoheptadecanoylglycerol [cytosol]. anteisoheptadecanoyl-UDP-glucosyltransferase (diglucosyl) added from:Arthrobacter_aurescens_TC1_SEED_model, no gene assigned.
- 24 CDPglycerol [cytosol] + Diglucosyl-1,2 dianteisoheptadecanoylglycerol [cytosol] <=> 24 CMP [cytosol_0] + Anteisoheptadecanoyllipoteichoic acid (n=24), linked, unsubstituted [cytosol_0]. anteisoheptadecanoyl-lipoteichoic acid synthesis (n=24), linked, unsubstituted added from:Arthrobacter_aurescens_TC1_SEED_model (EC 2.7.8.12), no gene assigned.
- H2O [cytosol_0] + 1,2-diisoheptadecanoyl-sn-glycerol 3-phosphate [cytosol_0] => Phosphate [cytosol_0] + H+ [cytosol_0] + 1,2-Diisoheptadecanoyl-sn-glycerol [cytosol]. isoheptadecanoyl-phosphatidic acid phosphatase added from:Arthrobacter_aurescens_TC1_SEED_model (EC 3.1.3.4), no gene assigned.
- UDP-glucose [cytosol_0] + 1,2-Diisoheptadecanoyl-sn-glycerol [cytosol] <=> UDP [cytosol_0] + Monoglucosyl-1,2 diisoheptadecanoylglycerol [cytosol]. isoheptadecanoyl-UDP-glucosyltransferase (monoglucosyl) added from:Arthrobacter_aurescens_TC1_SEED_model, no gene assigned.
- UDP-glucose [cytosol_0] + Monoglucosyl-1,2 diisoheptadecanoylglycerol [cytosol] <=> UDP [cytosol_0] + Diglucosyl-1,2 diisoheptadecanoylglycerol [cytosol]. isoheptadecanoyl-UDP-glucosyltransferase (diglucosyl) added from:Arthrobacter_aurescens_TC1_SEED_model, no gene assigned.
- 24 CDPglycerol [cytosol] + Diglucosyl-1,2 diisoheptadecanoylglycerol [cytosol] <=> 24 CMP [cytosol_0] + Isoheptadecanoyllipoteichoic acid (n=24), linked, unsubstituted [cytosol_0]. isoheptadecanoyl-lipoteichoic acid synthesis (n=24), linked, unsubstituted added from:Arthrobacter_aurescens_TC1_SEED_model (EC 2.7.8.12), no gene assigned.
- H2O [cytosol_0] + H+ [cytosol_0] + Amidines [cytosol] => NH3 [cytosol_0] + Amide [cytosol]. rxn07059 (EC 3.5.3.12, 3.5.3.13, 3.5.3.5), no gene assigned.
- H2O [cytosol_0] + Amide [cytosol] => NH3 [cytosol_0] + Carboxylic acid [cytosol]. rxn07056 (EC 3.5.1.1, 3.5.1.12, 3.5.1.19), no gene assigned.
- H2O [cytosol_0] + ATP [cytosol_0] + D-Glucose [extracellular_0] => ADP [cytosol_0] + Phosphate [cytosol_0] + D-Glucose [cytosol_0] + H+ [cytosol_0]. D-Glucose-ABC transport (EC 7.5.2.-), encoded by kb|g.684.peg.2449 and (kb|g.684.peg.4025 or kb|g.684.peg.2128) and kb|g.684.peg.2004.
- D-Glucose [extracellular_0] + H+ [cytosol_0] + D-Mannose [cytosol_0] <=> D-Glucose [cytosol_0] + H+ [extracellular_0] + D-Mannose [extracellular_0]. glucose/mannose:H+ permease, encoded by kb|g.684.peg.3111.
- H+ [extracellular_0] + D-Mannose [extracellular_0] <=> H+ [cytosol_0] + D-Mannose [cytosol_0]. D-mannose transport in via proton symport, encoded by kb|g.684.peg.3111.
- NAD [cytosol_0] + (S,S)-2,3-Butanediol [cytosol] <=> NADH [cytosol_0] + H+ [cytosol_0] + (S)-Acetoin [cytosol]. Reaction Added from: gene association: original name:(S,S)-Butane-2,3-diol:NAD+ oxidoreductase added from:Arthrobacter_aurescens_TC1_SEED_model, no gene assigned.
- H2O [cytosol_0] + ATP [cytosol_0] + met-L-ala-L [extracellular_0] => ADP [cytosol_0] + Phosphate [cytosol_0] + H+ [cytosol_0] + met-L-ala-L [cytosol_0]. Dipeptide transport via ABC system (met-ala) (EC 3.A.1.5.-), encoded by kb|g.684.peg.1859 or kb|g.684.peg.1053 or kb|g.684.peg.2094.
- H+ [extracellular_0] + L-Tyrosine [extracellular_0] <=> H+ [cytosol_0] + L-Tyrosine [cytosol_0]. TYRt6 (EC 2.A.3.1.-), encoded by kb|g.684.peg.3951.
- ADP [cytosol_0] + Phosphate [cytosol_0] + 3 H+ [extracellular_0] <=> H2O [cytosol_0] + ATP [cytosol_0] + 2 H+ [cytosol_0]. Reaction Added from: gene association: original name:ATP synthase (three protons for one ATP) added from:Arthrobacter_aurescens_TC1_SEED_model (EC 3.6.3.14), no gene assigned.
- L-Tryptophan [extracellular_0] + H+ [extracellular_0] <=> L-Tryptophan [cytosol_0] + H+ [cytosol_0]. L-tryptophan transport in via proton symport (EC 2.A.3.1.-), encoded by kb|g.684.peg.3951.
- Mn2+ [extracellular_0] + H+ [extracellular_0] => Mn2+ [cytosol_0] + H+ [cytosol_0]. manganese transport in via proton symport (EC 2.A.55.-.-), encoded by kb|g.684.peg.4460 or kb|g.684.peg.3514.
- NADP [cytosol_0] + H+ [cytosol_0] + ferrodoxin (reduced form 4:2) [cytosol] <=> NADPH [cytosol_0] + ferrodoxin (oxidized form 4:2) [cytosol]. Reaction Added from: gene association: original name:ferredoxin-NADP reductase added from:Arthrobacter_aurescens_TC1_SEED_model (EC 1.18.1.2), no gene assigned.
- H2O [cytosol_0] + Protein tyrosine phosphate [cytosol] => Phosphate [cytosol_0] + H+ [cytosol_0] + Protein tyrosine [cytosol]. Reaction Added from: gene association: original name:Protein-tyrosine-phosphate phosphohydrolase added from:Arthrobacter_aurescens_TC1_SEED_model (EC 3.1.3.48), no gene assigned.
- H2O [cytosol_0] + ATP [cytosol_0] + Gly-Cys [extracellular_0] => ADP [cytosol_0] + Phosphate [cytosol_0] + H+ [cytosol_0] + Gly-Cys [cytosol_0]. Gly-Cys ABC transporters (EC 3.A.1.5.-), encoded by kb|g.684.peg.1859 or kb|g.684.peg.1053 or kb|g.684.peg.2094.
- NADP [cytosol_0] + Shikimate [cytosol_0] <=> NADPH [cytosol_0] + H+ [cytosol_0] + 5-Dehydroshikimate [cytosol]. Reaction Added from: gene association: original name:Shikimate:NADP+ 5-oxidoreductase added from:Arthrobacter_aurescens_TC1_SEED_model (EC 1.1.1.25), no gene assigned.
- Sulfate [extracellular_0] + H+ [extracellular_0] <=> Sulfate [cytosol_0] + H+ [cytosol_0]. sulfate transport in via proton symport (EC 2.A.53.-.-), encoded by kb|g.684.peg.4303.
- H2O [cytosol_0] + ATP [cytosol_0] + Taurine [extracellular_0] => ADP [cytosol_0] + Phosphate [cytosol_0] + H+ [cytosol_0] + Taurine [cytosol_0]. Taurine-ABC transport (EC 3.6.3.36, 3.A.1.17.-), encoded by () and (kb|g.684.peg.957) and (kb|g.684.peg.772).
- H2O [cytosol_0] + ATP [cytosol_0] + butanesulfonate [extracellular_0] => ADP [cytosol_0] + Phosphate [cytosol_0] + H+ [cytosol_0] + butanesulfonate [cytosol_0]. butanesulfonate transport via ABC system, encoded by () and (kb|g.684.peg.957) and (kb|g.684.peg.772).
- H2O [cytosol_0] + sn-glycero-3-Phospho-1-inositol [cytosol] => Glycerol-3-phosphate [cytosol_0] + L-Inositol [cytosol_0]. Reaction Added from: gene association: original name:sn-Glycero-3-phospho-1-inositol glycerophosphohydrolase added from:Arthrobacter_aurescens_TC1_SEED_model (EC 3.1.4.44, 3.1.4.46), no gene assigned.
- cis-3-Chloro-2-propene-1-ol [cytosol] => 2 H+ [cytosol_0] + 3-Chloroallyl aldehyde [cytosol]. rxn03549 (EC 1.1.1.1), no gene assigned.
- H2O [cytosol_0] + 3-Chloroallyl aldehyde [cytosol] => 3 H+ [cytosol_0] + cis-3-Chloroacrylic acid [cytosol]. Reaction Added from: gene association: original name:ADPglucose:sn-glycerol-3-phosphate 2-beta-D-glucosyltransferase added from:Arthrobacter_aurescens_TC1_SEED_model (EC 1.2.1.3), no gene assigned.
- trans-3-Chloro-2-propene-1-ol [cytosol] => 2 H+ [cytosol_0] + 3-Chloroallyl aldehyde [cytosol]. rxn03548 (EC 1.1.1.1), no gene assigned.
- NAD [cytosol_0] + (R)-Mandelate [cytosol] <=> NADH [cytosol_0] + H+ [cytosol_0] + Benzoylformate [cytosol]. rxn02687 (EC 1.1.1.379, 1.2.1.-), no gene assigned.
- NAD [cytosol_0] + (S)-Mandelate [cytosol] <=> NADH [cytosol_0] + H+ [cytosol_0] + Benzoylformate [cytosol]. rxn02689 (EC 1.1.1.-), no gene assigned.
- Cyclobutadipyrimidine [cytosol] <=> 2 H+ [cytosol_0] + 2 Pyrimidine 5'-deoxynucleotide [cytosol]. Reaction Added from: gene association: original name:Cyclobutadipyrimidine (in DNA) pyrimidine-lyase added from:Arthrobacter_aurescens_TC1_SEED_model (EC 4.1.99.3), no gene assigned.
- NADPH [cytosol_0] + H+ [cytosol_0] + GDP-4-keto-6-L-deoxygalactose [cytosol] <=> NADP [cytosol_0] + GDP-L-fucose [cytosol_0]. rxn04866 (EC 1.1.1.271), no gene assigned.
- NADP [cytosol_0] + beta D-Galactose [cytosol] <=> NADPH [cytosol_0] + H+ [cytosol_0] + 3-Keto-beta-D-galactose [cytosol]. rxn02233 (EC 1.1.1.-), no gene assigned.
- H2O [cytosol_0] + ATP [cytosol_0] + Cd2+ [cytosol_0] => ADP [cytosol_0] + Phosphate [cytosol_0] + H+ [cytosol_0] + Cd2+ [extracellular_0]. cadmium transport out via ABC system (EC 3.6.3.3, 3.6.3.46, 3.A.3.-.-), encoded by kb|g.684.peg.3843 or kb|g.684.peg.4368 or kb|g.684.peg.3287.
- H+ [extracellular_0] + K+ [extracellular_0] + Cd2+ [cytosol_0] <=> H+ [cytosol_0] + K+ [cytosol_0] + Cd2+ [extracellular_0]. cadminum transport out via antiport, encoded by kb|g.684.peg.4794 or kb|g.684.peg.3868 or kb|g.684.peg.3907 or kb|g.684.peg.3889.
- H2O [cytosol_0] + ATP [cytosol_0] + Spermidine [extracellular_0] => ADP [cytosol_0] + Phosphate [cytosol_0] + H+ [cytosol_0] + Spermidine [cytosol_0]. Spermidine-ABC transport (EC 3.6.3.31), encoded by () and (kb|g.684.peg.1150) and () and () and () and () and ().
- Atrazine [cytosol] <=> Atrazine [extracellular_0]. Transport Private Atrazine, no gene assigned.
- 2 HCN [cytosol] + Homocystine [cytosol] <=> H+ [cytosol_0] + Homocysteine [cytosol_0] + Thiocyanate [cytosol] + 2-Amino-4-cyanobutanoic acid [cytosol]. rxn02648 (EC 4.2.1.-), no gene assigned.
- HCN [cytosol] + Thioglycol [cytosol] <=> H+ [cytosol_0] + Ethanol [cytosol_0] + Thiocyanate [cytosol]. Reaction Added from: gene association: original name:Mercaptoethanol:cyanide sulfurtransferase added from:Arthrobacter_aurescens_TC1_SEED_model (EC 2.8.1.2), no gene assigned.
- H2O [cytosol_0] + ATP [cytosol_0] + Putrescine [extracellular_0] => ADP [cytosol_0] + Phosphate [cytosol_0] + H+ [cytosol_0] + Putrescine [cytosol_0]. Putrescine-ABC transport (EC 3.6.3.31), encoded by () and (kb|g.684.peg.1150) and () and () and () and () and ().
- NADPH [cytosol_0] + H+ [cytosol_0] + 3-oxo-cis-dodec-5-enoyl-[acyl-carrier protein] [cytosol] <=> NADP [cytosol_0] + (R)-3-hydroxy-cis-dodec-5-enoyl-[acyl-carrier protein] [cytosol]. Reaction Added from: gene association: original name:3-oxoacyl-[acyl-carrier-protein] reductase (n-C12:1) added from:Arthrobacter_aurescens_TC1_SEED_model (EC 1.1.1.100), no gene assigned.
- GDP-mannose [cytosol_0] + Chitobiosyldiphosphodolichol [cytosol] <=> GDP [cytosol_0] + alpha-D-Mannosylchitobiosyldiphosphodolichol [cytosol]. Reaction Added from: gene association: original name:GDPmannose:chitobiosyldiphosphodolichol alpha-D-mannosyltransferase added from:Arthrobacter_aurescens_TC1_SEED_model (EC 2.4.1.-), no gene assigned.
- NADPH [cytosol_0] + H+ [cytosol_0] + 3-oxo-cis-myristol-7-eoyl-[acyl-carrier protein] [cytosol] <=> NADP [cytosol_0] + (R)-3-hydroxy-cis-myristol-7-eoyl-[acyl-carrier protein] [cytosol]. Reaction Added from: gene association: original name:3-oxoacyl-[acyl-carrier-protein] reductase (n-C14:1) added from:Arthrobacter_aurescens_TC1_SEED_model (EC 1.1.1.100), no gene assigned.
- ATP [cytosol_0] + L-Lysine [cytosol_0] + H+ [cytosol_0] + tRNA(Lys) [cytosol] => PPi [cytosol_0] + AMP [cytosol_0] + L-Lysine-tRNA (Lys) [cytosol]. Reaction Added from: gene association: original name:Lysyl-tRNA synthetase added from:Arthrobacter_aurescens_TC1_SEED_model (EC 6.1.1.6), no gene assigned.
- NADPH [cytosol_0] + H+ [cytosol_0] + Acetoacetyl-ACP [cytosol_0] <=> NADP [cytosol_0] + (R)-3-Hydroxyacyl-[acyl-carrier protein] [cytosol]. Reaction Added from: gene association: original name:3-oxoacyl-[acyl-carrier-protein] reductase (n-C4:0) added from:Arthrobacter_aurescens_TC1_SEED_model (EC 1.1.1.100), no gene assigned.
- NADPH [cytosol_0] + H+ [cytosol_0] + 3-oxo-cis-vacc-11-enoyl-[acyl-carrier protein] [cytosol] <=> NADP [cytosol_0] + (R)-3-hydroxy-cis-vacc-11-enoyl-[acyl-carrier protein] [cytosol]. Reaction Added from: gene association: original name:3-oxoacyl-[acyl-carrier-protein] reductase (n-C18:1) added from:Arthrobacter_aurescens_TC1_SEED_model (EC 1.1.1.100), no gene assigned.
- NADPH [cytosol_0] + H+ [cytosol_0] + 3-Oxooctadecanoyl-[acyl-carrier protein] [cytosol] <=> NADP [cytosol_0] + R-3-Hydroxyoctadecanoyl-acyl-carrierprotein- [cytosol]. Reaction Added from: gene association: original name:3-oxoacyl-[acyl-carrier-protein] reductase (n-C18:0) added from:Arthrobacter_aurescens_TC1_SEED_model (EC 1.1.1.100), no gene assigned.
- NADPH [cytosol_0] + H+ [cytosol_0] + 3-oxo-cis-palm-9-eoyl-[acyl-carrier protein] [cytosol] <=> NADP [cytosol_0] + (R)-3-hydroxy-cis-palm-9-eoyl-[acyl-carrier protein] [cytosol]. Reaction Added from: gene association: original name:3-oxoacyl-[acyl-carrier-protein] reductase (n-C16:1) added from:Arthrobacter_aurescens_TC1_SEED_model (EC 1.1.1.100), no gene assigned.
- H2O [cytosol_0] + 1-Alkenylglycerophosphocholine [cytosol] => H+ [cytosol_0] + Glycerophosphocholine [cytosol_0] + Alkenate [cytosol]. Reaction Added from: gene association: original name:1-(1-Alkenyl)-sn-glycero-3-phosphocholine acylhydrolase added from:Arthrobacter_aurescens_TC1_SEED_model (EC 3.1.1.5), no gene assigned.
- H2O [cytosol_0] + ATP [cytosol_0] + ala-L-glu-L [extracellular_0] => ADP [cytosol_0] + Phosphate [cytosol_0] + H+ [cytosol_0] + ala-L-glu-L [cytosol_0]. Dipeptide transport via ABC system (ala-glu) (EC 3.A.1.5.-), encoded by kb|g.684.peg.1859 or kb|g.684.peg.1053 or kb|g.684.peg.2094.
- H+ [cytosol_0] + Amino acid [cytosol] + (5-L-Glutamyl)-peptide [cytosol] <=> Peptide [cytosol] + 5-L-Glutamyl amino acid [cytosol]. Reaction Added from: gene association: original name:(5-Glutamyl)-peptide:amino-acid 5-glutamyltransferase added from:Arthrobacter_aurescens_TC1_SEED_model (EC 2.3.2.2), no gene assigned.
- H+ [cytosol_0] + Se-Methylselenocysteine [cytosol] + (5-L-Glutamyl)-peptide [cytosol] <=> 5-L-Glutamyl-Se-methylselenocysteine [cytosol] + Peptide [cytosol]. Reaction Added from: gene association: original name:(5-Glutamyl)-peptide:amino-acid 5-glutamyltransferase added from:Arthrobacter_aurescens_TC1_SEED_model (EC 2.3.2.2), no gene assigned.
- ADP [cytosol_0] + Phosphate [cytosol_0] + 3-Hydroxypropanoyl-CoA [cytosol] <=> ATP [cytosol_0] + CoA [cytosol_0] + Hydracrylic acid [cytosol]. rxn02260 (EC 3.1.2.4, 6.2.1.-), no gene assigned.
- H2O [cytosol_0] + NADP [cytosol_0] + alpha-Amino acid [cytosol] <=> NADPH [cytosol_0] + NH3 [cytosol_0] + 2-Oxo acid [cytosol]. rxn05779 (EC 1.4.1.1, 1.4.1.10, 1.4.1.12), no gene assigned.
- H2O [cytosol_0] + NAD [cytosol_0] + alpha-Amino acid [cytosol] <=> NADH [cytosol_0] + NH3 [cytosol_0] + 2-Oxo acid [cytosol]. rxn05778 (EC 1.4.1.1, 1.4.1.10, 1.4.1.12), no gene assigned.
- H2O [cytosol_0] + ATP [cytosol_0] + hexanesulfonate [extracellular_0] => ADP [cytosol_0] + Phosphate [cytosol_0] + H+ [cytosol_0] + hexanesulfonate [cytosol_0]. hexanesulfonate transport via ABC system, encoded by () and (kb|g.684.peg.957) and (kb|g.684.peg.772).
- H2O [cytosol_0] + N-Substituted aminoacyl-tRNA [cytosol] <=> H+ [cytosol_0] + tRNA [cytosol] + N-Substituted amino acid [cytosol]. Reaction Added from: gene association: original name:Aminoacyl-tRNA aminoacylhydrolase added from:Arthrobacter_aurescens_TC1_SEED_model (EC 3.1.1.29), no gene assigned.
- FADH2 [cytosol_0] + Ubiquinone-6 [cytosol] => FAD [cytosol_0] + Ubiquinol-6 [cytosol]. succinate dehydrogenase (ubiquinone-6), mitochondrial, no gene assigned.
- NADH [cytosol_0] + H+ [cytosol_0] + Ubiquinone-6 [cytosol] => NAD [cytosol_0] + Ubiquinol-6 [cytosol]. NADH dehydrogenase, cytosolic/mitochondrial, no gene assigned.
- 2 H+ [cytosol_0] + H2 [cytosol_0] + Ubiquinone-8 [cytosol_0] => 2 H+ [extracellular_0] + Ubiquinol-8 [cytosol_0]. hydrogenase (ubiquinone-8: 2 protons) (EC 1.18.99.1), encoded by (kb|g.684.peg.537) and () and () and () and () and () and () and () and () and ().
- GDP-mannose [cytosol_0] + Dolichyl phosphate [cytosol] <=> GDP [cytosol_0] + Dolichyl phosphate D-mannose [cytosol]. Reaction Added from: gene association: original name:Dolichyl-phosphate D-mannosyltransferase added from:Arthrobacter_aurescens_TC1_SEED_model, no gene assigned.
- H2O [cytosol_0] + ATP [cytosol_0] + L-Valine [extracellular_0] => ADP [cytosol_0] + Phosphate [cytosol_0] + H+ [cytosol_0] + L-Valine [cytosol_0]. L-Valine-ABC transport (EC 3.6.3.22), encoded by kb|g.684.peg.44.
- Base Q [cytosol] + tRNA guanine [cytosol] <=> H+ [cytosol_0] + Guanine [cytosol_0] + tRNA queuine [cytosol]. Reaction Added from: gene association: original name:tRNA-guanine:queuine tRNA-ribosyltransferase added from:Arthrobacter_aurescens_TC1_SEED_model (EC 2.4.2.29), no gene assigned.
- H2O [cytosol_0] + Glycerophosphoserine [cytosol] => L-Serine [cytosol_0] + Glycerol-3-phosphate [cytosol_0]. Reaction Added from: gene association: original name:Glycerophosphodiester phosphodiesterase (Glycerophosphoserine) added from:Arthrobacter_aurescens_TC1_SEED_model (EC 3.1.4.46), no gene assigned.
- L-Serine [extracellular_0] + H+ [extracellular_0] <=> L-Serine [cytosol_0] + H+ [cytosol_0]. SERt2 (EC 2.A.42.-.-), encoded by kb|g.684.peg.4377 or kb|g.684.peg.2019 or kb|g.684.peg.3104.
- Co2+ [cytosol_0] <=> Co2+ [extracellular_0]. cobalt transport in/out via permease (no H+), encoded by kb|g.684.peg.2286.
- H2O [cytosol_0] + ATP [cytosol_0] + ala-L-Thr-L [extracellular_0] => ADP [cytosol_0] + Phosphate [cytosol_0] + H+ [cytosol_0] + ala-L-Thr-L [cytosol_0]. Dipeptide transport via ABC system (ala-thr) (EC 3.A.1.5.-), encoded by kb|g.684.peg.1859 or kb|g.684.peg.1053 or kb|g.684.peg.2094.
- H+ [extracellular_0] + XAN [extracellular_0] <=> H+ [cytosol_0] + XAN [cytosol_0]. Xanthine ion-coupled transport (EC 2.A.40.-.-), encoded by kb|g.684.peg.2124.
- H2O [cytosol_0] + ATP [cytosol_0] + ala-L-asp-L [extracellular_0] => ADP [cytosol_0] + Phosphate [cytosol_0] + H+ [cytosol_0] + ala-L-asp-L [cytosol_0]. Dipeptide transport via ABC system (ala-asp) (EC 3.6.3.23, 3.A.1.5.-), encoded by kb|g.684.peg.1859 or kb|g.684.peg.1053 or kb|g.684.peg.2094.
- H2O [cytosol_0] + ATP [cytosol_0] + BET [extracellular_0] => ADP [cytosol_0] + Phosphate [cytosol_0] + H+ [cytosol_0] + BET [cytosol_0]. Betaine-ABC transport (EC 3.A.1.12.-), encoded by kb|g.684.peg.4436 or kb|g.684.peg.2518 or kb|g.684.peg.2973.
- O2 [cytosol_0] + 2 H+ [cytosol_0] + 1,3,7-Trimethyluric acid [cytosol] => CO2 [cytosol_0] + 3,6,8-Trimethylallantoin [cytosol]. rxn07771 (EC 1.7.3.3), no gene assigned.
- 0.5 O2 [cytosol_0] + 2 H+ [cytosol_0] + Menaquinol 8 [cytosol_0] => H2O [cytosol_0] + 2 H+ [extracellular_0] + Menaquinone 8 [cytosol_0]. cytochrome oxidase bd (menaquinol-8: 2 protons), encoded by kb|g.684.peg.537.
- CO2 [cytosol_0] => CO2 [extracellular_0]. CO2 transport via diffusion, no gene assigned.
- H+ [extracellular_0] + Myristic acid [extracellular_0] => H+ [cytosol_0] + Myristic acid [cytosol_0]. Tetradecanoate transport via proton symport, no gene assigned.
- H+ [extracellular_0] + Myristic acid [extracellular_0] <=> H+ [cytosol_0] + Myristic acid [cytosol_0]. Reaction Added from: gene association: original name:Tetradecanoate transport via proton symport added from:Arthrobacter_aurescens_TC1_SEED_model, no gene assigned.
- H2O [cytosol_0] + ATP [cytosol_0] + Isethionate [extracellular_0] => ADP [cytosol_0] + Phosphate [cytosol_0] + H+ [cytosol_0] + Isethionate [cytosol_0]. Isethionate transport via ABC system, encoded by () and (kb|g.684.peg.957) and (kb|g.684.peg.772).
- H+ [extracellular_0] + Thiamin [extracellular_0] <=> H+ [cytosol_0] + Thiamin [cytosol_0]. Thiamine transport in via proton symport, encoded by kb|g.684.peg.3258 or kb|g.684.peg.3495.
- 2-Propanamine [cytosol] <=> 2-Propanamine [extracellular_0]. Transport Private 2-Propanamine, no gene assigned.
- NADP [cytosol_0] + Phosphate [cytosol_0] + L-Glutamate1-semialdehyde [cytosol_0] => NADPH [cytosol_0] + L-Glutamyl 1-phosphate [cytosol]. Reaction Added from: gene association: original name:(S)-4-Amino-5-oxopentanoate:NADP+ 5-oxidoreductase added from:Arthrobacter_aurescens_TC1_SEED_model (EC 1.2.1.41), no gene assigned.
- H2O [cytosol_0] + NTP [cytosol] => Phosphate [cytosol_0] + H+ [cytosol_0] + NDP [cytosol]. Reaction Added from: gene association: original name:NTP phosphohydrolase added from:Arthrobacter_aurescens_TC1_SEED_model (EC 3.6.1.15), no gene assigned.
- H2O [cytosol_0] + H+ [cytosol_0] + Biuret [cytosol] => CO2 [cytosol_0] + NH3 [cytosol_0] + Urea [cytosol_0]. Reaction Added from: gene association: original name:Biuret amidohydrolase added from:Arthrobacter_aurescens_TC1_SEED_model (EC 3.5.1.84), no gene assigned.
- Urea [extracellular_0] <=> Urea [cytosol_0]. Urea transport via facilitate diffusion, no gene assigned.
- S-Dihydroorotate [cytosol_0] + Ubiquinone-6 [cytosol] => Orotate [cytosol_0] + Ubiquinol-6 [cytosol]. Reaction Added from: gene association: original name:dihydoorotic acid (ubiquinone-6) added from:Arthrobacter_aurescens_TC1_SEED_model, no gene assigned.
- 2 Phosphatidylglycerol dioctadec-11-enoyl [cytosol] <=> Glycerol [cytosol_0] + cardiolipin tetraoctadec-11-enoyl [cytosol]. cardiolipin synthase (periplasmic, n-C18:1), no gene assigned.
- 2 Phosphatidylglycerol dioctadecanoyl [cytosol_0] <=> Glycerol [cytosol_0] + cardiolipin tetraoctadecanoyl [cytosol]. cardiolipin synthase (periplasmic, n-C18:0), no gene assigned.
- 2 Phosphatidylglycerol ditetradecanoyl [cytosol_0] <=> Glycerol [cytosol_0] + cardiolipin tetratetradecanoyl [cytosol]. cardiolipin synthase (periplasmic, n-C14:0), no gene assigned.
- 2 Phosphatidylglycerol didodecanoyl [cytosol] <=> Glycerol [cytosol_0] + cardiolipin tetradodecanoyl [cytosol]. cardiolipin synthase (periplasmic, n-C12:0), no gene assigned.
- 2 Phosphatidylglycerol dihexadecanoyl [cytosol_0] <=> Glycerol [cytosol_0] + cardiolipin tetrahexadecanoyl [cytosol]. cardiolipin synthase (periplasmic, n-C16:0), no gene assigned.
- 2 Phosphatidylglycerol ditetradec-7-enoyl [cytosol] <=> Glycerol [cytosol_0] + cardiolipin tetratetradec-7-enoyl [cytosol]. cardiolipin synthase (periplasmic, n-C14:1), no gene assigned.
- 2 Phosphatidylglycerol dihexadec-9-enoyl [cytosol] <=> Glycerol [cytosol_0] + cardiolipin tetrahexadec-9-enoyl [cytosol]. cardiolipin synthase (periplasmic, n-C16:1), no gene assigned.
- H2O [cytosol_0] + ATP [cytosol_0] + Heme [extracellular_0] => ADP [cytosol_0] + Phosphate [cytosol_0] + Heme [cytosol_0] + H+ [cytosol_0]. Heme-ABC transport, no gene assigned.
- H2O [cytosol_0] + O2 [cytosol_0] + H+ [cytosol_0] + RCH2NH2 [cytosol] => NH3 [cytosol_0] + H2O2 [cytosol_0] + RCHO [cytosol]. Reaction Added from: gene association: original name:RCH2NH2:oxygen oxidoreductase(deaminating)(flavin-containing) added from:Arthrobacter_aurescens_TC1_SEED_model (EC 1.4.3.21, 1.4.3.4), no gene assigned.
- H2O [cytosol_0] + NAD [cytosol_0] + RCHO [cytosol] => NADH [cytosol_0] + Carboxylic acid [cytosol] + 2 H+ [cytosol_0]. Reaction Added from: gene association: original name:Aldehyde:NAD+ oxidoreductase added from:Arthrobacter_aurescens_TC1_SEED_model (EC 1.2.1.3, 1.2.1.5), no gene assigned.
- 3-Phospho-D-erythronate [cytosol] <=> H2O [cytosol_0] + Phosphoenol-4-deoxy-3-tetrulosonate [cytosol]. Reaction Added from: gene association: original name:3-Phospho-D-erythronate hydro-lyase added from:Arthrobacter_aurescens_TC1_SEED_model (EC 4.2.1.11), no gene assigned.
- H+ [extracellular_0] + Nitrate [extracellular_0] <=> H+ [cytosol_0] + Nitrate [cytosol_0]. nitrate transport in via proton symport, encoded by kb|g.684.peg.832.
- 2 H+ [cytosol_0] + Nitrate [cytosol_0] + Ubiquinol-8 [cytosol_0] => H2O [cytosol_0] + 2 H+ [extracellular_0] + Nitrite [cytosol_0] + Ubiquinone-8 [cytosol_0]. Nitrate reductase (Ubiquinol-8) (EC 1.7.99.4), encoded by kb|g.684.peg.2456 or kb|g.684.peg.135.
- H2O [cytosol_0] + Globoside [cytosol] => N-Acetyl-D-chondrosamine [cytosol] + Trihexosylceramide [cytosol]. Reaction Added from: gene association: original name:Trihexosylceramide N-acetylhexosaminohydrolase added from:Arthrobacter_aurescens_TC1_SEED_model (EC 3.2.1.52), no gene assigned.
- H2O [cytosol_0] + ATP [cytosol_0] + L-Leucine [extracellular_0] => ADP [cytosol_0] + Phosphate [cytosol_0] + H+ [cytosol_0] + L-Leucine [cytosol_0]. L-Leucine-ABC transport (EC 3.6.3.22), encoded by kb|g.684.peg.44.
- H+ [cytosol_0] + Na+ [extracellular_0] <=> H+ [extracellular_0] + Na+ [cytosol_0]. Proton sodium antiport, encoded by kb|g.684.peg.666 or kb|g.684.peg.32.